One subsystem of Model Exported from COBRA Toolbox (emilpaulitz/PCM), a genome-scale metabolic model of Arabidopsis thaliana: 3 reactions and 4 genes.

1. S-adenosyl-L-homocysteine hydrolase, EC 3.13.2.1
   H2O, water + Adenosylhomocysteine => Homocysteine + Adenosine  (chloroplast)
   Genes: Potri.001G320500 or Potri.017G059400
   Note: Evidence and GPR from Uniprot or BRENDA

2. 5-Methyltetrahydropteroyltri-L-glutamate:L-homocysteine S-methyltransferase, EC 2.1.1.14
   Homocysteine + 5-Methyltetrahydropteroyltri-L-glutamate => L-Methionine + Tetrahydropteroyltri-L-glutamate  (chloroplast)

3. ATP:L-methionine S-adenosyltransferase, EC 2.5.1.6
   H2O, water + Adenosine 5-triphosphate + L-Methionine => Orthophosphate + Diphosphate, Pyrophosphate + S-Adenosylmethionine  (chloroplast)
   Genes: GRMZM2G120302_T02.CDS or GRMZM2G120302_T01.CDS
   Note: Evidence and GPR from Uniprot or BRENDA

Genes: GRMZM2G120302_T02.CDS, GRMZM2G120302_T01.CDS, Potri.001G320500, Potri.017G059400

Subsystem: MetaCyc:S-adenosyl-L-methionine salvage II